GCA_042849935.1 (dienerlab/2026_strain_course): 2,4,6-trichlorophenol degradation
Organism: an organism or community that the file does not name
3 reactions and 2 genes.

1. 3-oxoadipate:NAD+ oxidoreductase (rxn02141_c0), EC 1.3.1.32
   H+ + NADH + Maleylacetate -> NAD + 3-Oxoadipate  (cytosol)
   Genes: BAABZL010000001_1_3735 or BAABZL010000001_1_5798

2. 3-oxoadipate:NADP+ oxidoreductase (rxn02142_c0), EC 1.3.1.32
   H+ + NADPH + Maleylacetate -> NADP + 3-Oxoadipate  (cytosol)
   Genes: BAABZL010000001_1_3735 or BAABZL010000001_1_5798

3. maleylacetate reductase (rxn16086_c0), EC 1.3.1.32
   H+ + NADH + 5-Methylmaleylacetate -> NAD + 2-Methyl-3-oxoadipate  (cytosol)
   Genes: BAABZL010000001_1_3735 or BAABZL010000001_1_5798

Genes: BAABZL010000001_1_3735, BAABZL010000001_1_5798